Cardiolipin Biosynthesis CL(18:4(6Z,9Z,12Z,15Z)/18:4(6Z,9Z,12Z,15Z)/14:0/18:4(6Z,9Z,12Z,15Z)) (SMP0298121, PW303764)

Organism: Mus musculus
Category: Metabolite Pathway / Metabolic
Propagated by homology from PW221721

Description
Cardiolipin (CL) is an important component of the inner mitochondrial membrane where it constitutes about 20% of the total lipid composition. It is essential for the optimal function of numerous enzymes that are involved in mitochondrial energy metabolism (Wikipedia). Cardiolipin biosynthesis occurs mainly in the mitochondria, but there also exists an alternative synthesis route for CDP-diacylglycerol that takes place in the endoplasmic reticulum. This second route may supplement this pathway. All membrane-localized enzymes are coloured dark green in the image. First, dihydroxyacetone phosphate (or glycerone phosphate) from glycolysis is used by the cytosolic enzyme glycerol-3-phosphate dehydrogenase [NAD(+)] to synthesize sn-glycerol 3-phosphate. Second, the mitochondrial outer membrane enzyme glycerol-3-phosphate acyltransferase esterifies an acyl-group to the sn-1 position of sn-glycerol 3-phosphate to form 1-acyl-sn-glycerol 3-phosphate (lysophosphatidic acid or LPA). Third, the enzyme 1-acyl-sn-glycerol-3-phosphate acyltransferase converts LPA into phosphatidic acid (PA or 1,2-diacyl-sn-glycerol 3-phosphate) by esterifying an acyl-group to the sn-2 position of the glycerol backbone. PA is then transferred to the inner mitochondrial membrane to continue cardiolipin synthesis. Fourth, magnesium-dependent phosphatidate cytidylyltransferase catalyzes the conversion of PA into CDP-diacylglycerol. Fifth, CDP-diacylglycerol--glycerol-3-phosphate 3-phosphatidyltransferase synthesizes phosphatidylglycerophosphate (PGP). Sixth, phosphatidylglycerophosphatase and protein-tyrosine phosphatase dephosphorylates PGP to form phosphatidylglycerol (PG). Last, cardiolipin synthase catalyzes the synthesis of cardiolipin by transferring a phosphatidyl group from a second CDP-diacylglycerol to PG. It requires a divalent metal cation cofactor.

Reactions among these elements
1. Dihydroxyacetone phosphate + NADH => Glycerol 3-phosphate + NAD; enzyme: Glycerol-3-phosphate dehydrogenase [NAD(+)], cytoplasmic (Gpd1)
2. Stearidonoyl-CoA + Glycerol 3-phosphate => Coenzyme A + LysoPA(18:4(6Z,9Z,12Z,15Z)/0:0); enzyme: Glycerol-3-phosphate acyltransferase (Gpam)
3. LysoPA(18:4(6Z,9Z,12Z,15Z)/0:0) + Stearidonoyl-CoA => Coenzyme A + PA(18:4(6Z,9Z,12Z,15Z)/18:4(6Z,9Z,12Z,15Z)); enzyme: 1-Acyl-sn-glycerol-3-phosphate acyltransferase epsilon

Proteins
Glycerol-3-phosphate dehydrogenase [NAD(+)], cytoplasmic (Gpd1, P13707); Glycerol-3-phosphate dehydrogenase [NAD(+)], cytoplasmic (Gpd1, Q5DTS5); 1-Acyl-sn-glycerol-3-phosphate acyltransferase epsilon (Agpat5, Q9D1E8); 1-acyl-sn-glycerol-3-phosphate acyltransferase epsilon (Agpat5, Q8CGN6); Phosphatidate cytidylyltransferase 2 (Cds2, Q99L43); Phosphatidate cytidylyltransferase 2 (Cds2, Q6NSU1); CDP-diacylglycerol--glycerol-3-phosphate 3-phosphatidyltransferase, mitochondrial (Pgs1, Q8BHF7); CDP-diacylglycerol--glycerol-3-phosphate 3-phosphatidyltransferase, mitochondrial (Pgs1, Q8R4R7); Phosphatidylglycerophosphatase and protein-tyrosine phosphatase 1 (Ptpmt1, Q66GT5); Phosphatidylglycerophosphatase and protein-tyrosine phosphatase 1 (Ptpmt1, Q9D622); Glycerol-3-phosphate acyltransferase; Cardiolipin synthase

Genes in the diagram
Gpam, Crls1

Metabolites
Coenzyme A; Cytidine monophosphate; Cytidine triphosphate; Dihydroxyacetone phosphate; Glycerol 3-phosphate; Hydrogen Ion; LysoPA(18:4(6Z,9Z,12Z,15Z)/0:0); NAD; NADH; PA(18:4(6Z,9Z,12Z,15Z)/18:4(6Z,9Z,12Z,15Z)); PG(16:0/16:0); Phosphate; Pyrophosphate; Stearidonoyl-CoA; Water

References
PMID 3027100, PMID 3755721, PMID 3015943, PMID 1721057, PMID 16682971, PMID 16141072